MAG9 (Sahak212/metabolic_models): fatty acid elongation -- saturated
Organism: an organism or community that the file does not name
52 reactions and 5 genes.

1. Butyryl-[acyl-carrier protein]:malonyl-CoA C-acyltransferase(decarboxylating, oxoacyl- and enoyl-reducing), EC 1.3.1.9
   H+ + NADH + But-2-enoyl-[acyl-carrier protein] => NAD + Butyryl-ACP  (cytosol)
   Genes: contig_201_pilon_pilon_773542_772019 or contig_201_pilon_pilon_734694_735593

2. butyryl-[acyl-carrier protein]:malonyl-[acyl-carrier-protein] C-acyltransferase (decarboxylating), EC 2.3.1.179, 2.3.1.41
   H+ + Butyryl-ACP + Malonyl-acyl-carrierprotein- => CO2 + 3-Oxohexanoyl-[acp] + ACP  (cytosol)
   Genes: contig_201_pilon_pilon_773542_772019 or contig_201_pilon_pilon_737302_738534 or contig_201_pilon_pilon_733702_734673

3. (3R)-3-Hydroxyhexanoyl-[acyl-carrier-protein]:NADP+ oxidoreductase, EC 2.3.1.86
   NADP + D-3-Hydroxyhexanoyl-[acp] <=> H+ + NADPH + 3-Oxohexanoyl-[acp]  (cytosol)
   Genes: contig_201_pilon_pilon_773542_772019 or contig_201_pilon_pilon_736558_737271

4. Dodecanoyl-[acyl-carrier protein]:malonyl-CoA C-acyltransferase(decarboxylating, oxoacyl- and enoyl-reducing), EC 1.3.1.9
   H+ + NADH + (2E)-Dodecenoyl-[acp] => NAD + Dodecanoyl-ACP  (cytosol)
   Genes: contig_201_pilon_pilon_773542_772019 or contig_201_pilon_pilon_734694_735593

5. dodecanoyl-[acyl-carrier-protein]:malonyl-[acyl-carrier-protein] C-acyltransferase (decarboxylating), EC 2.3.1.179, 2.3.1.41
   H+ + Dodecanoyl-ACP + Malonyl-acyl-carrierprotein- => CO2 + 3-oxotetradecanoyl-acp + ACP  (cytosol)
   Genes: contig_201_pilon_pilon_773542_772019 or contig_201_pilon_pilon_737302_738534 or contig_201_pilon_pilon_733702_734673

6. (3R)-3-Hydroxytetradecanoyl-[acyl-carrier-protein]:NADP+ oxidoreductase, EC 2.3.1.86
   NADP + HMA <=> H+ + NADPH + 3-oxotetradecanoyl-acp  (cytosol)
   Genes: contig_201_pilon_pilon_773542_772019 or contig_201_pilon_pilon_736558_737271

7. (3R)-3-Hydroxybutanoyl-[acyl-carrier-protein] hydro-lyase, EC 2.3.1.86
   D-3-Hydroxyhexanoyl-[acp] <=> H2O + (2E)-Hexenoyl-[acp]  (cytosol)
   Genes: contig_201_pilon_pilon_773542_772019

8. Hexanoyl-[acyl-carrier protein]:malonyl-CoA C-acyltransferase(decarboxylating, oxoacyl- and enoyl-reducing), EC 1.3.1.9
   H+ + NADH + (2E)-Hexenoyl-[acp] => NAD + Hexanoyl-ACP  (cytosol)
   Genes: contig_201_pilon_pilon_773542_772019 or contig_201_pilon_pilon_734694_735593

9. hexanoyl-[acyl-carrier protein]:malonyl-[acyl-carrier-protein] C-acyltransferase (decarboxylating), EC 2.3.1.179, 2.3.1.41
   H+ + Hexanoyl-ACP + Malonyl-acyl-carrierprotein- => CO2 + 3-oxooctanoyl-acp + ACP  (cytosol)
   Genes: contig_201_pilon_pilon_773542_772019 or contig_201_pilon_pilon_737302_738534 or contig_201_pilon_pilon_733702_734673

10. (3R)-3-Hydroxyoctanoyl-[acyl-carrier-protein]:NADP+ oxidoreductase, EC 2.3.1.86
   NADP + (R)-3-Hydroxyoctanoyl-[acyl-carrier protein] <=> H+ + NADPH + 3-oxooctanoyl-acp  (cytosol)
   Genes: contig_201_pilon_pilon_773542_772019 or contig_201_pilon_pilon_736558_737271

11. Hexanoyl-[acyl-carrier protein]:oxoacyl- and enoyl-reducing and thioester-hydrolysing), EC 2.3.1.86, 2.3.1.85
   H+ + NADPH + (2E)-Hexenoyl-[acp] => NADP + Hexanoyl-ACP  (cytosol)
   Genes: contig_201_pilon_pilon_773542_772019

12. (3R)-3-Hydroxypalmitoyl-[acyl-carrier-protein] hydro-lyase, EC 2.3.1.86
   R-3-hydroxypalmitoyl-acyl-carrierprotein- <=> H2O + (2E)-Hexadecenoyl-[acp]  (cytosol)
   Genes: contig_201_pilon_pilon_773542_772019

13. Hexadecanoyl-[acyl-carrier protein]:malonyl-CoA C-acyltransferase(decarboxylating, oxoacyl- and enoyl-reducing), EC 1.3.1.9
   H+ + NADH + (2E)-Hexadecenoyl-[acp] => NAD + hexadecanoyl-acp  (cytosol)
   Genes: contig_201_pilon_pilon_773542_772019 or contig_201_pilon_pilon_734694_735593

14. trans hexadecenoyl-[acp] reductase, EC 1.3.1.9
   H+ + NADH + (2E)-Hexadecenoyl-[acp] => NAD + Palmitoyl-ACP  (cytosol)
   Genes: contig_201_pilon_pilon_734694_735593

15. 3-oxoacyl-[acyl-carrier-protein] synthase (n-C18:0), EC 2.3.1.179, 2.3.1.41
   H+ + Malonyl-acyl-carrierprotein- + Palmitoyl-ACP => CO2 + ACP + 3-Oxooctadecanoyl-[acyl-carrier protein]  (cytosol)
   Genes: contig_201_pilon_pilon_737302_738534

16. 3-oxoacyl-[acyl-carrier-protein] reductase (n-C18:0), EC 1.1.1.100
   H+ + NADPH + 3-Oxooctadecanoyl-[acyl-carrier protein] <=> NADP + R-3-Hydroxyoctadecanoyl-acyl-carrierprotein-  (cytosol)
   Genes: contig_201_pilon_pilon_736558_737271

17. (3R)-3-Hydroxybutanoyl-[acyl-carrier-protein] hydro-lyase, EC 2.3.1.86
   (R)-3-Hydroxyoctanoyl-[acyl-carrier protein] => H2O + (2E)-Octenoyl-[acp]  (cytosol)
   Genes: contig_201_pilon_pilon_773542_772019

18. Octanoyl-[acyl-carrier protein]:malonyl-CoA C-acyltransferase(decarboxylating, oxoacyl- and enoyl-reducing), EC 1.3.1.9
   H+ + NADH + (2E)-Octenoyl-[acp] => NAD + Octanoyl-ACP  (cytosol)
   Genes: contig_201_pilon_pilon_773542_772019 or contig_201_pilon_pilon_734694_735593

19. Octanoyl-[acyl-carrier protein]:malonyl-[acyl-carrier-protein] C-acyltransferase (decarboxylating), EC 2.3.1.179, 2.3.1.41
   H+ + Octanoyl-ACP + Malonyl-acyl-carrierprotein- => CO2 + 3-oxodecanoyl-acp + ACP  (cytosol)
   Genes: contig_201_pilon_pilon_773542_772019 or contig_201_pilon_pilon_737302_738534 or contig_201_pilon_pilon_733702_734673

20. (3R)-3-Hydroxydecanoyl-[acyl-carrier-protein]:NADP+ oxidoreductase, EC 2.3.1.86
   H+ + NADPH + 3-oxodecanoyl-acp => NADP + (R)-3-Hydroxydecanoyl-[acyl-carrier protein]  (cytosol)
   Genes: contig_201_pilon_pilon_773542_772019 or contig_201_pilon_pilon_736558_737271

21. (3R)-3-Hydroxybutanoyl-[acyl-carrier-protein] hydro-lyase, EC 2.3.1.86
   (R)-3-Hydroxydecanoyl-[acyl-carrier protein] <=> H2O + (2E)-Decenoyl-[acp]  (cytosol)
   Genes: contig_201_pilon_pilon_773542_772019

22. Decanoyl-[acyl-carrier protein]:malonyl-CoA C-acyltransferase(decarboxylating, oxoacyl- and enoyl-reducing), EC 1.3.1.9
   H+ + NADH + (2E)-Decenoyl-[acp] => NAD + Decanoyl-ACP  (cytosol)
   Genes: contig_201_pilon_pilon_773542_772019 or contig_201_pilon_pilon_734694_735593

23. Decanoyl-[acyl-carrier protein]:malonyl-[acyl-carrier-protein] C-acyltransferase (decarboxylating), EC 2.3.1.179, 2.3.1.41
   H+ + Decanoyl-ACP + Malonyl-acyl-carrierprotein- => CO2 + 3-oxododecanoyl-acp + ACP  (cytosol)
   Genes: contig_201_pilon_pilon_773542_772019 or contig_201_pilon_pilon_737302_738534 or contig_201_pilon_pilon_733702_734673

24. (3R)-3-Hydroxydodecanoyl-[acyl-carrier-protein]:NADP+ oxidoreductase, EC 2.3.1.86
   NADP + D-3-Hydroxydodecanoyl-[acp] <=> H+ + NADPH + 3-oxododecanoyl-acp  (cytosol)
   Genes: contig_201_pilon_pilon_773542_772019 or contig_201_pilon_pilon_736558_737271

25. Octanoyl-[acyl-carrier protein]:malonyl-CoA C-acyltransferase(decarboxylating, oxoacyl- and enoyl-reducing and thioester-hydrolysing), EC 2.3.1.86, 2.3.1.85
   H+ + NADPH + (2E)-Octenoyl-[acp] => NADP + Octanoyl-ACP  (cytosol)
   Genes: contig_201_pilon_pilon_773542_772019

26. (3R)-3-Hydroxypalmitoyl-[acyl-carrier-protein] hydro-lyase, EC 2.3.1.86
   HMA <=> H2O + (2E)-Tetradecenoyl-[acp]  (cytosol)
   Genes: contig_201_pilon_pilon_773542_772019

27. Tetradecanoyl-[acyl-carrier protein]:malonyl-CoA C-acyltransferase(decarboxylating, oxoacyl- and enoyl-reducing), EC 1.3.1.9
   H+ + NADH + (2E)-Tetradecenoyl-[acp] => NAD + Myristoyl-ACP  (cytosol)
   Genes: contig_201_pilon_pilon_773542_772019 or contig_201_pilon_pilon_734694_735593

28. Tetradecanoyl-[acyl-carrier protein]:malonyl-[acyl-carrier-protein] C-acyltransferase (decarboxylating), EC 2.3.1.179, 2.3.1.41
   H+ + Myristoyl-ACP + Malonyl-acyl-carrierprotein- => CO2 + 3-oxohexadecanoyl-acp + ACP  (cytosol)
   Genes: contig_201_pilon_pilon_773542_772019 or contig_201_pilon_pilon_737302_738534 or contig_201_pilon_pilon_733702_734673

29. (3R)-3-Hydroxypalmitoyl-[acyl-carrier-protein]:NADP+ oxidoreductase, EC 2.3.1.86
   NADP + R-3-hydroxypalmitoyl-acyl-carrierprotein- <=> H+ + NADPH + 3-oxohexadecanoyl-acp  (cytosol)
   Genes: contig_201_pilon_pilon_773542_772019 or contig_201_pilon_pilon_736558_737271

30. (3R)-3-Hydroxybutanoyl-[acyl-carrier protein]:NADP+ oxidoreductase, EC 2.3.1.86
   NADP + (R)-3-Hydroxybutanoyl-[acyl-carrier protein] <=> H+ + NADPH + Acetoacetyl-ACP  (cytosol)
   Genes: contig_201_pilon_pilon_773542_772019 or contig_201_pilon_pilon_736558_737271

31. Dodecanoyl-[acyl-carrier protein]: malonyl-CoA C-acyltransferase(decarboxylating, oxoacyl- and enoyl-reducing and thioester-hydrolysing), EC 2.3.1.86, 2.3.1.85
   H+ + NADPH + (2E)-Dodecenoyl-[acp] => NADP + Dodecanoyl-ACP  (cytosol)
   Genes: contig_201_pilon_pilon_773542_772019

32. acyl-[acyl-carrier-protein]:NAD+ oxidoreductase, EC 1.3.1.9
   H+ + NADH + trans-2,3-Dehydroacyl-[acyl-carrier protein] => NAD + Acyl-[acyl-carrier protein]  (cytosol)
   Genes: contig_201_pilon_pilon_734694_735593

33. rxn07579, EC 1.3.1.9
   H+ + NADH + (2E)-Octadecenoyl-[acp] => NAD + Stearoyl-[acyl-carrier protein]  (cytosol)
   Genes: contig_201_pilon_pilon_734694_735593

34. 3-oxoacyl-[acyl-carrier-protein] synthase (n-C12:1), EC 2.3.1.179, 2.3.1.41
   H+ + Malonyl-acyl-carrierprotein- + cis-dec-3-enoyl-[acyl-carrier protein] => CO2 + ACP + 3-oxo-cis-dodec-5-enoyl-[acyl-carrier protein]  (cytosol)
   Genes: contig_201_pilon_pilon_737302_738534

35. 3-oxoacyl-[acyl-carrier-protein] reductase (n-C12:1), EC 1.1.1.100
   H+ + NADPH + 3-oxo-cis-dodec-5-enoyl-[acyl-carrier protein] <=> NADP + (R)-3-hydroxy-cis-dodec-5-enoyl-[acyl-carrier protein]  (cytosol)
   Genes: contig_201_pilon_pilon_736558_737271

36. enoyl-[acyl-carrier-protein] reductase (NADH) (n-C12:1), EC 1.3.1.9
   H+ + NADH + trans-3-cis-5-dodecenoyl-[acyl-carrier protein] <=> NAD + cis-dodec-5-enoyl-[acyl-carrier protein]  (cytosol)
   Genes: contig_201_pilon_pilon_734694_735593

37. 3-oxoacyl-[acyl-carrier-protein] synthase (n-C14:1), EC 2.3.1.179, 2.3.1.41
   H+ + Malonyl-acyl-carrierprotein- + cis-dodec-5-enoyl-[acyl-carrier protein] => CO2 + ACP + 3-oxo-cis-myristol-7-eoyl-[acyl-carrier protein]  (cytosol)
   Genes: contig_201_pilon_pilon_737302_738534

38. 3-oxoacyl-[acyl-carrier-protein] reductase (n-C14:1), EC 1.1.1.100
   H+ + NADPH + 3-oxo-cis-myristol-7-eoyl-[acyl-carrier protein] <=> NADP + (R)-3-hydroxy-cis-myristol-7-eoyl-[acyl-carrier protein]  (cytosol)
   Genes: contig_201_pilon_pilon_736558_737271

39. enoyl-[acyl-carrier-protein] reductase (NADH) (n-C14:1), EC 1.3.1.9
   H+ + NADH + trans-3-cis-7-myristoleoyl-[acyl-carrier protein] <=> NAD + Tetradecenoyl-ACP  (cytosol)
   Genes: contig_201_pilon_pilon_734694_735593

40. 3-oxoacyl-[acyl-carrier-protein] synthase (n-C16:1), EC 2.3.1.179, 2.3.1.41
   H+ + Malonyl-acyl-carrierprotein- + Tetradecenoyl-ACP => CO2 + ACP + 3-oxo-cis-palm-9-eoyl-[acyl-carrier protein]  (cytosol)
   Genes: contig_201_pilon_pilon_737302_738534

41. 3-oxoacyl-[acyl-carrier-protein] reductase (n-C16:1), EC 1.1.1.100
   H+ + NADPH + 3-oxo-cis-palm-9-eoyl-[acyl-carrier protein] <=> NADP + (R)-3-hydroxy-cis-palm-9-eoyl-[acyl-carrier protein]  (cytosol)
   Genes: contig_201_pilon_pilon_736558_737271

42. enoyl-[acyl-carrier-protein] reductase (NADH) (n-C16:1), EC 1.3.1.9
   H+ + NADH + trans-3-cis-9-palmitoleoyl-[acyl-carrier protein] <=> NAD + Hexadecenoyl-ACP  (cytosol)
   Genes: contig_201_pilon_pilon_734694_735593

43. 3-oxoacyl-[acyl-carrier-protein] synthase (n-C18:1), EC 2.3.1.179, 2.3.1.41
   H+ + Malonyl-acyl-carrierprotein- + Hexadecenoyl-ACP => CO2 + ACP + 3-oxo-cis-vacc-11-enoyl-[acyl-carrier protein]  (cytosol)
   Genes: contig_201_pilon_pilon_737302_738534

44. 3-oxoacyl-[acyl-carrier-protein] reductase (n-C18:1), EC 1.1.1.100
   H+ + NADPH + 3-oxo-cis-vacc-11-enoyl-[acyl-carrier protein] <=> NADP + (R)-3-hydroxy-cis-vacc-11-enoyl-[acyl-carrier protein]  (cytosol)
   Genes: contig_201_pilon_pilon_736558_737271

45. enoyl-[acyl-carrier-protein] reductase (NADH) (n-C18:1), EC 1.3.1.9
   H+ + NADH + trans-3-cis-11-vacceoyl-[acyl-carrier protein] <=> NAD + Octadecenoyl-ACP  (cytosol)
   Genes: contig_201_pilon_pilon_734694_735593

46. b-ketoacyl synthetase (Iso-C14:0), EC 2.3.1.179, 2.3.1.41
   12 H+ + 8 NADPH + 4 Malonyl-acyl-carrierprotein- + Iso-C6:0 ACP => 4 H2O + 4 CO2 + 8 NADP + 4 ACP + Iso-C14:0 ACP  (cytosol)
   Genes: contig_201_pilon_pilon_737302_738534

47. b-ketoacyl synthetase (Iso-C15:0), EC 2.3.1.179, 2.3.1.41
   12 H+ + 8 NADPH + 4 Malonyl-acyl-carrierprotein- + Iso-C7:0 ACP => 4 H2O + 4 CO2 + 8 NADP + 4 ACP + iso-C15:0 ACP  (cytosol)
   Genes: contig_201_pilon_pilon_737302_738534

48. b-ketoacyl synthetase (C15:0), EC 2.3.1.179, 2.3.1.41
   15 H+ + 10 NADPH + 5 Malonyl-acyl-carrierprotein- + Fatty Acid (n-C5:0 ACP) => 5 H2O + 5 CO2 + 10 NADP + 5 ACP + pentadecanoyl-ACP (n-C15:0ACP)  (cytosol)
   Genes: contig_201_pilon_pilon_737302_738534

49. b-ketoacyl synthetase (Iso-C16:0), EC 2.3.1.179, 2.3.1.41
   15 H+ + 10 NADPH + 5 Malonyl-acyl-carrierprotein- + Iso-C6:0 ACP => 5 H2O + 5 CO2 + 10 NADP + 5 ACP + Iso-C16:0 ACP  (cytosol)
   Genes: contig_201_pilon_pilon_737302_738534

50. b-ketoacyl synthetase (C17:0), EC 2.3.1.179, 2.3.1.41
   18 H+ + 12 NADPH + 6 Malonyl-acyl-carrierprotein- + Fatty Acid (n-C5:0 ACP) => 6 H2O + 6 CO2 + 12 NADP + 6 ACP + heptadecanoyl-ACP (n-C17:0ACP)  (cytosol)
   Genes: contig_201_pilon_pilon_737302_738534

51. MALONYL-ACPDECARBOX-RXN, EC 2.3.1.179, 2.3.1.41
   H+ + Malonyl-acyl-carrierprotein- => CO2 + Acetyl-ACP  (cytosol)
   Genes: contig_201_pilon_pilon_737302_738534

52. Acyl-[acyl-carrier-protein]:malonyl-[acyl-carrier-protein] C-acyltransferase (decarboxylating), EC 2.3.1.179, 2.3.1.41
   H+ + Malonyl-acyl-carrierprotein- + Acetyl-ACP => CO2 + Acetoacetyl-ACP + ACP  (cytosol)
   Genes: contig_201_pilon_pilon_773542_772019 or contig_201_pilon_pilon_737302_738534 or contig_201_pilon_pilon_733702_734673